GCF_000203855.3_ASM20385v3_genomic (zimmmermann-kogadeeva-group/GEMsembler): pyruvate fermentation to (S)-acetoin
Organism: an organism or community that the file does not name
7 reactions and 3 genes.

reaction | equation | compartment | EC | gene rule | PMID
pyruvate:pyruvate acetaldehydetransferase (decarboxylating) | H+ + 2 Pyruvate -> CO2 + ALCTT | cytosol | 2.2.1.6, 4.1.3.18 | NC_004567.2_927169_928845 | -
2-Acetolactate pyruvate-lyase (carboxylating) | ALCTT + TPP <-> Pyruvate + 2-Hydroxyethyl-ThPP | cytosol | 2.2.1.6, 4.1.3.18 | NC_004567.2_927169_928845 | -
pyruvate:thiamin diphosphate acetaldehydetransferase (decarboxylating) | H+ + Pyruvate + TPP -> CO2 + 2-Hydroxyethyl-ThPP | cytosol | 2.2.1.6, 4.1.3.18 | (NC_004567.2_1948063_1946960 or NC_004567.2_927169_928845) and NC_004567.2_1946955_1945981 | -
(S)-2-Aceto-2-hydroxybutanoate pyruvate-lyase (carboxylating) | 2-Hydroxyethyl-ThPP + 2-Oxobutyrate <-> TPP + 2-Aceto-2-hydroxybutanoate | cytosol | 2.2.1.6, 4.1.3.18 | NC_004567.2_927169_928845 | -
(S)-2-Acetolactate pyruvate-lyase (carboxylating) | TPP + (2S)-2-hydroxy-2-methyl-3-oxobutanoate <-> Pyruvate + 2-Hydroxyethyl-ThPP | cytosol | 2.2.1.6, 4.1.3.18 | NC_004567.2_927169_928845 | -
pyruvate:2-oxobutanoate acetaldehydetransferase (decarboxylating) | H+ + Pyruvate + 2-Oxobutyrate -> CO2 + 2-Aceto-2-hydroxybutanoate | cytosol | 2.2.1.6, 4.1.3.18 | NC_004567.2_927169_928845 | -
pyruvate:pyruvate acetaldehydetransferase (decarboxylating) | H+ + 2 Pyruvate -> CO2 + (2S)-2-hydroxy-2-methyl-3-oxobutanoate | cytosol | 2.2.1.6, 4.1.3.18 | NC_004567.2_927169_928845 | -

Genes: NC_004567.2_927169_928845, NC_004567.2_1948063_1946960, NC_004567.2_1946955_1945981